Cardiolipin Biosynthesis CL(a-13:0/i-20:0/i-15:0/i-18:0)[rac] (SMP0526847)

Organism: Mus musculus
Category: Metabolite Pathway / Metabolic

Description:
Cardiolipin (CL) is an important component of the inner mitochondrial membrane where it constitutes about 20% of the total lipid composition. It is essential for the optimal function of numerous enzymes that are involved in mitochondrial energy metabolism (Wikipedia). Cardiolipin biosynthesis occurs mainly in the mitochondria, but there also exists an alternative synthesis route for CDP-diacylglycerol that takes place in the endoplasmic reticulum. This second route may supplement this pathway. All membrane-localized enzymes are coloured dark green in the image. First, dihydroxyacetone phosphate (or glycerone phosphate) from glycolysis is used by the cytosolic enzyme glycerol-3-phosphate dehydrogenase [NAD(+)] to synthesize sn-glycerol 3-phosphate. Second, the mitochondrial outer membrane enzyme glycerol-3-phosphate acyltransferase esterifies an acyl-group to the sn-1 position of sn-glycerol 3-phosphate to form 1-acyl-sn-glycerol 3-phosphate (lysophosphatidic acid or LPA). Third, the enzyme 1-acyl-sn-glycerol-3-phosphate acyltransferase converts LPA into phosphatidic acid (PA or 1,2-diacyl-sn-glycerol 3-phosphate) by esterifying an acyl-group to the sn-2 position of the glycerol backbone. PA is then transferred to the inner mitochondrial membrane to continue cardiolipin synthesis. Fourth, magnesium-dependent phosphatidate cytidylyltransferase catalyzes the conversion of PA into CDP-diacylglycerol. Fifth, CDP-diacylglycerol--glycerol-3-phosphate 3-phosphatidyltransferase synthesizes phosphatidylglycerophosphate (PGP). Sixth, phosphatidylglycerophosphatase and protein-tyrosine phosphatase dephosphorylates PGP to form phosphatidylglycerol (PG). Last, cardiolipin synthase catalyzes the synthesis of cardiolipin by transferring a phosphatidyl group from a second CDP-diacylglycerol to PG. It requires a divalent metal cation cofactor.

Proteins:
Glycerol-3-phosphate dehydrogenase [NAD(+)], cytoplasmic (Gpd1, P13707); Glycerol-3-phosphate dehydrogenase [NAD(+)], cytoplasmic (Gpd1, Q5DTS5); 1-Acyl-sn-glycerol-3-phosphate acyltransferase epsilon (Agpat5, Q9D1E8); 1-acyl-sn-glycerol-3-phosphate acyltransferase epsilon (Agpat5, Q8CGN6); Phosphatidate cytidylyltransferase 2 (Cds2, Q99L43); Phosphatidate cytidylyltransferase 2 (Cds2, Q6NSU1); CDP-diacylglycerol--glycerol-3-phosphate 3-phosphatidyltransferase, mitochondrial (Pgs1, Q8BHF7); CDP-diacylglycerol--glycerol-3-phosphate 3-phosphatidyltransferase, mitochondrial (Pgs1, Q8R4R7); Phosphatidylglycerophosphatase and protein-tyrosine phosphatase 1 (Ptpmt1, Q66GT5); Phosphatidylglycerophosphatase and protein-tyrosine phosphatase 1 (Ptpmt1, Q9D622); Glycerol-3-phosphate acyltransferase; Cardiolipin synthase

Genes in the diagram:
Gpam, Crls1

Metabolites:
Anteisotridecanoyl-CoA; CDP-DG(a-13:0/i-20:0); CDP-DG(i-15:0/i-18:0); Coenzyme A; Cytidine monophosphate; Cytidine triphosphate; Dihydroxyacetone phosphate; Glycerol 3-phosphate; Hydrogen Ion; Isoeicosanoyl-CoA; LysoPA(a-13:0/0:0); NAD; NADH; PA(a-13:0/i-20:0); PG(16:0/16:0); PGP(a-13:0/i-20:0); Phosphate; Pyrophosphate; Water

Reactions among these elements:
1. Dihydroxyacetone phosphate + NADH => Glycerol 3-phosphate + NAD; enzyme: Glycerol-3-phosphate dehydrogenase [NAD(+)], cytoplasmic (Gpd1)
2. Anteisotridecanoyl-CoA + Glycerol 3-phosphate => Coenzyme A + LysoPA(a-13:0/0:0); enzyme: Glycerol-3-phosphate acyltransferase
3. LysoPA(a-13:0/0:0) + Isoeicosanoyl-CoA => PA(a-13:0/i-20:0) + Coenzyme A; enzyme: 1-Acyl-sn-glycerol-3-phosphate acyltransferase epsilon
4. Cytidine triphosphate + PA(a-13:0/i-20:0) => Pyrophosphate + CDP-DG(a-13:0/i-20:0); enzyme: Phosphatidate cytidylyltransferase 2
5. CDP-DG(a-13:0/i-20:0) + Glycerol 3-phosphate => PGP(a-13:0/i-20:0) + Cytidine monophosphate; enzyme: CDP-diacylglycerol--glycerol-3-phosphate 3-phosphatidyltransferase, mitochondrial

References:
PMID 3027100, PMID 3755721, PMID 3015943, PMID 1721057, PMID 16682971, PMID 16141072